One subsystem of Path2Models BMID000000140441, a genome-scale metabolic model of Chlamydophila caviae (strain GPIC): 5 reactions and 7 genes.
The model assigns no subsystems; reactions are grouped by the KEGG pathway of their KEGG reaction, so a group may be only a fragment of its pathway. Arrows are two-way because the pipeline did not curate directions.

1. Succinate:ubiquinone oxidoreductase, EC 1.3.5.1
   succinate(2-) + Ubiquinone <-> Ubiquinol + fumarate(2-)  (intracellular)
   Genes: CCA00967 or CCA00968 or CCA00969

2. butanal:NADP+ oxidoreductase (CoA-acylating), EC 1.2.1.10, 1.2.1.57
   H(+) + butanoyl-CoA + NADPH <-> butanal + CoA + NADP(+)  (intracellular)

3. R03545, EC 1.1.1.-
   H(+) + butanal + NADPH <-> butan-1-ol + NADP(+)  (intracellular)

4. Acetyl-CoA:formate C-acetyltransferase, EC 1.97.1.4, 2.3.1.54
   CoA + pyruvate <-> acetyl-CoA(4-) + formate  (intracellular)
   Genes: CCA00476 or CCA00477 or CCA00478 or CCA00933

5. pyruvate:ferredoxin 2-oxidoreductase (CoA-acetylating), EC 1.2.7.-, 1.2.7.1
   H(+) + CO(2) + reduced ferredoxin + acetyl-CoA(4-) <-> CoA + oxidized ferredoxin + pyruvate  (intracellular)
   Genes: CCA00476 or CCA00477 or CCA00478 or CCA00933

Subsystem: Butanoate metabolism